iCBI665 (TrinhLab/ctherm-gem): Folate Metabolism
Organism: an organism or community that the file does not name
7 reactions and 7 genes.
The model file names no subsystems; reactions are grouped by the subsystem or pathway that their identifiers have in BiGG, VMH, KEGG or MetaCyc, so a group may be only a fragment of its pathway.

reaction | equation | compartment | EC | gene rule | PMID
Tetrahydrofolate L glutamate gamma ligase ADP forming | ATP + L Glutamate + Tetrahydrofolate -> ADP + THF-L-glutamate + H plus + Phosphate | cytosol_0 | 6.3.2.17 | CLO1313_RS04435_CDS_1 | -
5 10 Methenyltetrahydrofolate 5 hydrolase decyclizing | H2O + 5 10 Methenyltetrahydrofolate <-> 10 Formyltetrahydrofolate + H plus | cytosol_0 | 1.5.1.15, 3.5.4.9 | CLO1313_RS05690_CDS_1 | -
Formate tetrahydrofolate ligase ADP forming | ATP + Formate + Tetrahydrofolate -> 10 Formyltetrahydrofolate + ADP + Phosphate | cytosol_0 | 6.3.4.3 | CLO1313_RS00160_CDS_1 or CLO1313_RS05155_CDS_1 or CLO1313_RS05160_CDS_1 | -
5 10 methylenetetrahydrofolate NADP plus oxidoreductase | 5 10 Methylenetetrahydrofolate + NADP <-> 5 10 Methenyltetrahydrofolate + NADPH | cytosol_0 | 1.5.1.5 | CLO1313_RS05690_CDS_1 | -
dihydrofolate NADP plus oxidoreductase | Dihydrofolate + NADP -> Folate + H plus + NADPH | cytosol_0 | - | CLO1313_RS05255_CDS_1 | -
2 Amino 4 hydroxy 6 erythro 1 2 3 trihydroxypropyl dihydropteridine triphosphate phosphohydrolase alkaline optimum | 7 8 Dihydroneopterin 3 triphosphate + 3 H2O -> Dihydroneopterin + 3 H plus + 3 Phosphate | cytosol_0 | 3.1.3.1 | Unknown | -
glycolaldehyde NAD plus oxidoreductase | Glycolaldehyde + H2O + NAD -> Glycolate + 2 H plus + NADH | cytosol_0 | 1.2.1.21 | Unknown | -